One subsystem of ecModel_batch (SysBioChalmers/EnzymeConstrained_humanModels), a genome-scale metabolic model of Homo sapiens: 182 reactions and 4 genes.

- H2O + propanoyl-CoA → pmet_HMR_0154 in the cytosol. (arm), encoded by ACOT7 or ACOT2 or ACOT9.
- 8.4175e-07 prot_O00154 [extracellular] + pmet_HMR_0154 [cytosol] → CoA [cytosol] + H+ [cytosol] + propanoate [cytosol]. (No1), encoded by ACOT7.
- 8.4175e-07 prot_P49753 [extracellular] + pmet_HMR_0154 [cytosol] → CoA [cytosol] + H+ [cytosol] + propanoate [cytosol]. (No2), encoded by ACOT2.
- pmet_HMR_0154 [cytosol] + 1.5964e-07 prot_Q9Y305 [extracellular] → CoA [cytosol] + H+ [cytosol] + propanoate [cytosol]. (No3), encoded by ACOT9.
- H2O + lauroyl-CoA → pmet_HMR_0189 in the cytosol. (arm), encoded by ACOT7 or ACOT2.
- 2.7421e-05 prot_O00154 [extracellular] + pmet_HMR_0189 [cytosol] → CoA [cytosol] + H+ [cytosol] + lauric acid [cytosol]. (No1), encoded by ACOT7.
- 2.7421e-05 prot_P49753 [extracellular] + pmet_HMR_0189 [cytosol] → CoA [cytosol] + H+ [cytosol] + lauric acid [cytosol]. (No2), encoded by ACOT2.
- H2O + tridecanoyl-CoA → pmet_HMR_0193 in the cytosol. (arm), encoded by ACOT7 or ACOT2.
- 8.4175e-07 prot_O00154 [extracellular] + pmet_HMR_0193 [cytosol] → CoA [cytosol] + H+ [cytosol] + tridecylic acid [cytosol]. (No1), encoded by ACOT7.
- 8.4175e-07 prot_P49753 [extracellular] + pmet_HMR_0193 [cytosol] → CoA [cytosol] + H+ [cytosol] + tridecylic acid [cytosol]. (No2), encoded by ACOT2.
- H2O + myristoyl-CoA → pmet_HMR_0197 in the cytosol. (arm), encoded by ACOT7 or ACOT2.
- 8.4175e-07 prot_O00154 [extracellular] + pmet_HMR_0197 [cytosol] → CoA [cytosol] + H+ [cytosol] + myristic acid [cytosol]. (No1), encoded by ACOT7.
- 8.4175e-07 prot_P49753 [extracellular] + pmet_HMR_0197 [cytosol] → CoA [cytosol] + H+ [cytosol] + myristic acid [cytosol]. (No2), encoded by ACOT2.
- (9E)-tetradecenoyl-CoA + H2O → pmet_HMR_0201 in the cytosol. (arm), encoded by ACOT7 or ACOT2.
- 8.4175e-07 prot_O00154 [extracellular] + pmet_HMR_0201 [cytosol] → (9E)-tetradecenoic acid [cytosol] + CoA [cytosol] + H+ [cytosol]. (No1), encoded by ACOT7.
- 8.4175e-07 prot_P49753 [extracellular] + pmet_HMR_0201 [cytosol] → (9E)-tetradecenoic acid [cytosol] + CoA [cytosol] + H+ [cytosol]. (No2), encoded by ACOT2.
- (7Z)-tetradecenoyl-CoA + H2O → pmet_HMR_0206 in the cytosol. (arm), encoded by ACOT7 or ACOT2.
- 8.4175e-07 prot_O00154 [extracellular] + pmet_HMR_0206 [cytosol] → (7Z)-tetradecenoic acid [cytosol] + CoA [cytosol] + H+ [cytosol]. (No1), encoded by ACOT7.
- 8.4175e-07 prot_P49753 [extracellular] + pmet_HMR_0206 [cytosol] → (7Z)-tetradecenoic acid [cytosol] + CoA [cytosol] + H+ [cytosol]. (No2), encoded by ACOT2.
- 5-tetradecenoyl-CoA + H2O → pmet_HMR_0210 in the cytosol. (arm), encoded by ACOT7 or ACOT2.
- 8.4175e-07 prot_O00154 [extracellular] + pmet_HMR_0210 [cytosol] → CoA [cytosol] + H+ [cytosol] + physeteric acid [cytosol]. (No1), encoded by ACOT7.
- 8.4175e-07 prot_P49753 [extracellular] + pmet_HMR_0210 [cytosol] → CoA [cytosol] + H+ [cytosol] + physeteric acid [cytosol]. (No2), encoded by ACOT2.
- H2O + pentadecanoyl-CoA → pmet_HMR_0214 in the cytosol. (arm), encoded by ACOT7 or ACOT2.
- 8.4175e-07 prot_O00154 [extracellular] + pmet_HMR_0214 [cytosol] → CoA [cytosol] + H+ [cytosol] + pentadecylic acid [cytosol]. (No1), encoded by ACOT7.
- 8.4175e-07 prot_P49753 [extracellular] + pmet_HMR_0214 [cytosol] → CoA [cytosol] + H+ [cytosol] + pentadecylic acid [cytosol]. (No2), encoded by ACOT2.
- H2O + palmitoyl-CoA → pmet_HMR_0223 in the cytosol. (arm), encoded by ACOT7 or ACOT2.
- 0.0075075 prot_O00154 [extracellular] + pmet_HMR_0223 [cytosol] → CoA [cytosol] + H+ [cytosol] + palmitate [cytosol]. (No1), encoded by ACOT7.
- 0.0075075 prot_P49753 [extracellular] + pmet_HMR_0223 [cytosol] → CoA [cytosol] + H+ [cytosol] + palmitate [cytosol]. (No2), encoded by ACOT2.
- H2O + palmitoleoyl-CoA → pmet_HMR_0230 in the cytosol. (arm), encoded by ACOT7 or ACOT2.
- 8.4175e-07 prot_O00154 [extracellular] + pmet_HMR_0230 [cytosol] → CoA [cytosol] + H+ [cytosol] + palmitolate [cytosol]. (No1), encoded by ACOT7.
- 8.4175e-07 prot_P49753 [extracellular] + pmet_HMR_0230 [cytosol] → CoA [cytosol] + H+ [cytosol] + palmitolate [cytosol]. (No2), encoded by ACOT2.
- 7-hexadecenoyl-CoA + H2O → pmet_HMR_0234 in the cytosol. (arm), encoded by ACOT7 or ACOT2.
- 8.4175e-07 prot_O00154 [extracellular] + pmet_HMR_0234 [cytosol] → 7-palmitoleic acid [cytosol] + CoA [cytosol] + H+ [cytosol]. (No1), encoded by ACOT7.
- 8.4175e-07 prot_P49753 [extracellular] + pmet_HMR_0234 [cytosol] → 7-palmitoleic acid [cytosol] + CoA [cytosol] + H+ [cytosol]. (No2), encoded by ACOT2.
- H2O + heptadecanoyl-CoA → pmet_HMR_0238 in the cytosol. (arm), encoded by ACOT7 or ACOT2.
- 8.4175e-07 prot_O00154 [extracellular] + pmet_HMR_0238 [cytosol] → CoA [cytosol] + H+ [cytosol] + margaric acid [cytosol]. (No1), encoded by ACOT7.
- 8.4175e-07 prot_P49753 [extracellular] + pmet_HMR_0238 [cytosol] → CoA [cytosol] + H+ [cytosol] + margaric acid [cytosol]. (No2), encoded by ACOT2.
- (10Z)-heptadecenoyl-CoA + H2O → pmet_HMR_0242 in the cytosol. (arm), encoded by ACOT7 or ACOT2.
- 8.4175e-07 prot_O00154 [extracellular] + pmet_HMR_0242 [cytosol] → (10Z)-heptadecenoic acid [cytosol] + CoA [cytosol] + H+ [cytosol]. (No1), encoded by ACOT7.
- 8.4175e-07 prot_P49753 [extracellular] + pmet_HMR_0242 [cytosol] → (10Z)-heptadecenoic acid [cytosol] + CoA [cytosol] + H+ [cytosol]. (No2), encoded by ACOT2.
- 9-heptadecenoyl-CoA + H2O → pmet_HMR_0246 in the cytosol. (arm), encoded by ACOT7 or ACOT2.
- 8.4175e-07 prot_O00154 [extracellular] + pmet_HMR_0246 [cytosol] → 9-heptadecylenic acid [cytosol] + CoA [cytosol] + H+ [cytosol]. (No1), encoded by ACOT7.
- 8.4175e-07 prot_P49753 [extracellular] + pmet_HMR_0246 [cytosol] → 9-heptadecylenic acid [cytosol] + CoA [cytosol] + H+ [cytosol]. (No2), encoded by ACOT2.
- H2O + stearoyl-CoA → pmet_HMR_0250 in the cytosol. (arm), encoded by ACOT7 or ACOT2.
- 0.01462 prot_O00154 [extracellular] + pmet_HMR_0250 [cytosol] → CoA [cytosol] + H+ [cytosol] + stearate [cytosol]. (No1), encoded by ACOT7.
- 0.01462 prot_P49753 [extracellular] + pmet_HMR_0250 [cytosol] → CoA [cytosol] + H+ [cytosol] + stearate [cytosol]. (No2), encoded by ACOT2.
- (13Z)-octadecenoyl-CoA + H2O → pmet_HMR_0256 in the cytosol. (arm), encoded by ACOT7 or ACOT2.
- 8.4175e-07 prot_O00154 [extracellular] + pmet_HMR_0256 [cytosol] → (13Z)-octadecenoic acid [cytosol] + CoA [cytosol] + H+ [cytosol]. (No1), encoded by ACOT7.
- 8.4175e-07 prot_P49753 [extracellular] + pmet_HMR_0256 [cytosol] → (13Z)-octadecenoic acid [cytosol] + CoA [cytosol] + H+ [cytosol]. (No2), encoded by ACOT2.
- cis-vaccenoyl-CoA + H2O → pmet_HMR_0260 in the cytosol. (arm), encoded by ACOT7 or ACOT2.
- 8.4175e-07 prot_O00154 [extracellular] + pmet_HMR_0260 [cytosol] → cis-vaccenic acid [cytosol] + CoA [cytosol] + H+ [cytosol]. (No1), encoded by ACOT7.
- 8.4175e-07 prot_P49753 [extracellular] + pmet_HMR_0260 [cytosol] → cis-vaccenic acid [cytosol] + CoA [cytosol] + H+ [cytosol]. (No2), encoded by ACOT2.
- H2O + oleoyl-CoA → pmet_HMR_0264 in the cytosol. (arm), encoded by ACOT7 or ACOT2.
- 8.4175e-07 prot_O00154 [extracellular] + pmet_HMR_0264 [cytosol] → CoA [cytosol] + H+ [cytosol] + oleate [cytosol]. (No1), encoded by ACOT7.
- 8.4175e-07 prot_P49753 [extracellular] + pmet_HMR_0264 [cytosol] → CoA [cytosol] + H+ [cytosol] + oleate [cytosol]. (No2), encoded by ACOT2.
- (9E)-octadecenoyl-CoA + H2O → pmet_HMR_0268 in the cytosol. (arm), encoded by ACOT7 or ACOT2.
- 8.4175e-07 prot_O00154 [extracellular] + pmet_HMR_0268 [cytosol] → CoA [cytosol] + elaidate [cytosol] + H+ [cytosol]. (No1), encoded by ACOT7.
- 8.4175e-07 prot_P49753 [extracellular] + pmet_HMR_0268 [cytosol] → CoA [cytosol] + elaidate [cytosol] + H+ [cytosol]. (No2), encoded by ACOT2.
- (7Z)-octadecenoyl-CoA + H2O → pmet_HMR_0272 in the cytosol. (arm), encoded by ACOT7 or ACOT2.
- 8.4175e-07 prot_O00154 [extracellular] + pmet_HMR_0272 [cytosol] → (7Z)-octadecenoic acid [cytosol] + CoA [cytosol] + H+ [cytosol]. (No1), encoded by ACOT7.
- 8.4175e-07 prot_P49753 [extracellular] + pmet_HMR_0272 [cytosol] → (7Z)-octadecenoic acid [cytosol] + CoA [cytosol] + H+ [cytosol]. (No2), encoded by ACOT2.
- (6Z,9Z)-octadecadienoyl-CoA + H2O → pmet_HMR_0276 in the cytosol. (arm), encoded by ACOT7 or ACOT2.
- 8.4175e-07 prot_O00154 [extracellular] + pmet_HMR_0276 [cytosol] → (6Z,9Z)-octadecadienoic acid [cytosol] + CoA [cytosol] + H+ [cytosol]. (No1), encoded by ACOT7.
- 8.4175e-07 prot_P49753 [extracellular] + pmet_HMR_0276 [cytosol] → (6Z,9Z)-octadecadienoic acid [cytosol] + CoA [cytosol] + H+ [cytosol]. (No2), encoded by ACOT2.
- H2O + nonadecanoyl-CoA → pmet_HMR_0280 in the cytosol. (arm), encoded by ACOT7 or ACOT2.
- 8.4175e-07 prot_O00154 [extracellular] + pmet_HMR_0280 [cytosol] → CoA [cytosol] + H+ [cytosol] + nonadecylic acid [cytosol]. (No1), encoded by ACOT7.
- 8.4175e-07 prot_P49753 [extracellular] + pmet_HMR_0280 [cytosol] → CoA [cytosol] + H+ [cytosol] + nonadecylic acid [cytosol]. (No2), encoded by ACOT2.
- eicosanoyl-CoA + H2O → pmet_HMR_0284 in the cytosol. (arm), encoded by ACOT7 or ACOT2.
- 8.4175e-07 prot_O00154 [extracellular] + pmet_HMR_0284 [cytosol] → CoA [cytosol] + eicosanoate [cytosol] + H+ [cytosol]. (No1), encoded by ACOT7.
- 8.4175e-07 prot_P49753 [extracellular] + pmet_HMR_0284 [cytosol] → CoA [cytosol] + eicosanoate [cytosol] + H+ [cytosol]. (No2), encoded by ACOT2.
- (13Z)-eicosenoyl-CoA + H2O → pmet_HMR_0290 in the cytosol. (arm), encoded by ACOT7 or ACOT2.
- 8.4175e-07 prot_O00154 [extracellular] + pmet_HMR_0290 [cytosol] → (13Z)-eicosenoic acid [cytosol] + CoA [cytosol] + H+ [cytosol]. (No1), encoded by ACOT7.
- 8.4175e-07 prot_P49753 [extracellular] + pmet_HMR_0290 [cytosol] → (13Z)-eicosenoic acid [cytosol] + CoA [cytosol] + H+ [cytosol]. (No2), encoded by ACOT2.
- (11Z)-eicosenoyl-CoA + H2O → pmet_HMR_0294 in the cytosol. (arm), encoded by ACOT7 or ACOT2.
- 8.4175e-07 prot_O00154 [extracellular] + pmet_HMR_0294 [cytosol] → cis-gondoic acid [cytosol] + CoA [cytosol] + H+ [cytosol]. (No1), encoded by ACOT7.
- 8.4175e-07 prot_P49753 [extracellular] + pmet_HMR_0294 [cytosol] → cis-gondoic acid [cytosol] + CoA [cytosol] + H+ [cytosol]. (No2), encoded by ACOT2.
- 9-eicosenoyl-CoA + H2O → pmet_HMR_0298 in the cytosol. (arm), encoded by ACOT7 or ACOT2.
- 8.4175e-07 prot_O00154 [extracellular] + pmet_HMR_0298 [cytosol] → 9-eicosenoic acid [cytosol] + CoA [cytosol] + H+ [cytosol]. (No1), encoded by ACOT7.
- 8.4175e-07 prot_P49753 [extracellular] + pmet_HMR_0298 [cytosol] → 9-eicosenoic acid [cytosol] + CoA [cytosol] + H+ [cytosol]. (No2), encoded by ACOT2.
- (8Z,11Z)-eicosadienoyl-CoA + H2O → pmet_HMR_0302 in the cytosol. (arm), encoded by ACOT7 or ACOT2.
- 8.4175e-07 prot_O00154 [extracellular] + pmet_HMR_0302 [cytosol] → 8,11-eicosadienoic acid [cytosol] + CoA [cytosol] + H+ [cytosol]. (No1), encoded by ACOT7.
- 8.4175e-07 prot_P49753 [extracellular] + pmet_HMR_0302 [cytosol] → 8,11-eicosadienoic acid [cytosol] + CoA [cytosol] + H+ [cytosol]. (No2), encoded by ACOT2.
- (5Z,8Z,11Z)-eicosatrienoyl-CoA + H2O → pmet_HMR_0306 in the cytosol. (arm), encoded by ACOT7 or ACOT2.
- 8.4175e-07 prot_O00154 [extracellular] + pmet_HMR_0306 [cytosol] → CoA [cytosol] + H+ [cytosol] + mead acid [cytosol]. (No1), encoded by ACOT7.
- 8.4175e-07 prot_P49753 [extracellular] + pmet_HMR_0306 [cytosol] → CoA [cytosol] + H+ [cytosol] + mead acid [cytosol]. (No2), encoded by ACOT2.
- H2O + heneicosanoyl-CoA → pmet_HMR_0310 in the cytosol. (arm), encoded by ACOT7 or ACOT2.
- 8.4175e-07 prot_O00154 [extracellular] + pmet_HMR_0310 [cytosol] → CoA [cytosol] + H+ [cytosol] + henicosanoic acid [cytosol]. (No1), encoded by ACOT7.
- 8.4175e-07 prot_P49753 [extracellular] + pmet_HMR_0310 [cytosol] → CoA [cytosol] + H+ [cytosol] + henicosanoic acid [cytosol]. (No2), encoded by ACOT2.
- docosanoyl-CoA + H2O → pmet_HMR_0314 in the cytosol. (arm), encoded by ACOT7 or ACOT2.
- 8.4175e-07 prot_O00154 [extracellular] + pmet_HMR_0314 [cytosol] → behenic acid [cytosol] + CoA [cytosol] + H+ [cytosol]. (No1), encoded by ACOT7.
- 8.4175e-07 prot_P49753 [extracellular] + pmet_HMR_0314 [cytosol] → behenic acid [cytosol] + CoA [cytosol] + H+ [cytosol]. (No2), encoded by ACOT2.
- (13Z)-docosenoyl-CoA + H2O → pmet_HMR_0320 in the cytosol. (arm), encoded by ACOT7 or ACOT2.
- 8.4175e-07 prot_O00154 [extracellular] + pmet_HMR_0320 [cytosol] → cis-erucic acid [cytosol] + CoA [cytosol] + H+ [cytosol]. (No1), encoded by ACOT7.
- 8.4175e-07 prot_P49753 [extracellular] + pmet_HMR_0320 [cytosol] → cis-erucic acid [cytosol] + CoA [cytosol] + H+ [cytosol]. (No2), encoded by ACOT2.
- (11Z)-docosenoyl-CoA + H2O → pmet_HMR_0324 in the cytosol. (arm), encoded by ACOT7 or ACOT2.
- 8.4175e-07 prot_O00154 [extracellular] + pmet_HMR_0324 [cytosol] → cis-cetoleic acid [cytosol] + CoA [cytosol] + H+ [cytosol]. (No1), encoded by ACOT7.
- 8.4175e-07 prot_P49753 [extracellular] + pmet_HMR_0324 [cytosol] → cis-cetoleic acid [cytosol] + CoA [cytosol] + H+ [cytosol]. (No2), encoded by ACOT2.
- H2O + tricosanoyl-CoA → pmet_HMR_0328 in the cytosol. (arm), encoded by ACOT7 or ACOT2.
- 8.4175e-07 prot_O00154 [extracellular] + pmet_HMR_0328 [cytosol] → CoA [cytosol] + H+ [cytosol] + tricosanoic acid [cytosol]. (No1), encoded by ACOT7.
- 8.4175e-07 prot_P49753 [extracellular] + pmet_HMR_0328 [cytosol] → CoA [cytosol] + H+ [cytosol] + tricosanoic acid [cytosol]. (No2), encoded by ACOT2.
- H2O + tetracosanoyl-CoA → pmet_HMR_0332 in the cytosol. (arm), encoded by ACOT7 or ACOT2.
- 8.4175e-07 prot_O00154 [extracellular] + pmet_HMR_0332 [cytosol] → CoA [cytosol] + H+ [cytosol] + lignocerate [cytosol]. (No1), encoded by ACOT7.
- 8.4175e-07 prot_P49753 [extracellular] + pmet_HMR_0332 [cytosol] → CoA [cytosol] + H+ [cytosol] + lignocerate [cytosol]. (No2), encoded by ACOT2.
- (15Z)-tetracosenoyl-CoA + H2O → pmet_HMR_0338 in the cytosol. (arm), encoded by ACOT7 or ACOT2.
- 8.4175e-07 prot_O00154 [extracellular] + pmet_HMR_0338 [cytosol] → CoA [cytosol] + H+ [cytosol] + nervonic acid [cytosol]. (No1), encoded by ACOT7.
- 8.4175e-07 prot_P49753 [extracellular] + pmet_HMR_0338 [cytosol] → CoA [cytosol] + H+ [cytosol] + nervonic acid [cytosol]. (No2), encoded by ACOT2.
- H2O + hexacosanoyl-CoA → pmet_HMR_0342 in the cytosol. (arm), encoded by ACOT7 or ACOT2.
- 8.4175e-07 prot_O00154 [extracellular] + pmet_HMR_0342 [cytosol] → cerotic acid [cytosol] + CoA [cytosol] + H+ [cytosol]. (No1), encoded by ACOT7.
- 8.4175e-07 prot_P49753 [extracellular] + pmet_HMR_0342 [cytosol] → cerotic acid [cytosol] + CoA [cytosol] + H+ [cytosol]. (No2), encoded by ACOT2.
- H2O + hexacosenoyl-CoA → pmet_HMR_0346 in the cytosol. (arm), encoded by ACOT7 or ACOT2.
- 8.4175e-07 prot_O00154 [extracellular] + pmet_HMR_0346 [cytosol] → CoA [cytosol] + H+ [cytosol] + ximenic acid [cytosol]. (No1), encoded by ACOT7.
- 8.4175e-07 prot_P49753 [extracellular] + pmet_HMR_0346 [cytosol] → CoA [cytosol] + H+ [cytosol] + ximenic acid [cytosol]. (No2), encoded by ACOT2.
- H2O + linolenoyl-CoA → pmet_HMR_0350 in the cytosol. (arm), encoded by ACOT7 or ACOT2.
- 8.4175e-07 prot_O00154 [extracellular] + pmet_HMR_0350 [cytosol] → CoA [cytosol] + H+ [cytosol] + linolenate [cytosol]. (No1), encoded by ACOT7.
- 8.4175e-07 prot_P49753 [extracellular] + pmet_HMR_0350 [cytosol] → CoA [cytosol] + H+ [cytosol] + linolenate [cytosol]. (No2), encoded by ACOT2.
- (6Z,9Z,12Z,15Z)-octadecatetraenoyl-CoA + H2O → pmet_HMR_0354 in the cytosol. (arm), encoded by ACOT7 or ACOT2.
- 8.4175e-07 prot_O00154 [extracellular] + pmet_HMR_0354 [cytosol] → CoA [cytosol] + H+ [cytosol] + stearidonic acid [cytosol]. (No1), encoded by ACOT7.
- 8.4175e-07 prot_P49753 [extracellular] + pmet_HMR_0354 [cytosol] → CoA [cytosol] + H+ [cytosol] + stearidonic acid [cytosol]. (No2), encoded by ACOT2.
- (8Z,11Z,14Z,17Z)-eicosatetraenoyl-CoA + H2O → pmet_HMR_0358 in the cytosol. (arm), encoded by ACOT7 or ACOT2.
- 8.4175e-07 prot_O00154 [extracellular] + pmet_HMR_0358 [cytosol] → CoA [cytosol] + H+ [cytosol] + omega-3-arachidonic acid [cytosol]. (No1), encoded by ACOT7.
- 8.4175e-07 prot_P49753 [extracellular] + pmet_HMR_0358 [cytosol] → CoA [cytosol] + H+ [cytosol] + omega-3-arachidonic acid [cytosol]. (No2), encoded by ACOT2.
- (5Z,8Z,11Z,14Z,17Z)-eicosapentaenoyl-CoA + H2O → pmet_HMR_0362 in the cytosol. (arm), encoded by ACOT7 or ACOT2.
- 8.4175e-07 prot_O00154 [extracellular] + pmet_HMR_0362 [cytosol] → CoA [cytosol] + EPA [cytosol] + H+ [cytosol]. (No1), encoded by ACOT7.
- 8.4175e-07 prot_P49753 [extracellular] + pmet_HMR_0362 [cytosol] → CoA [cytosol] + EPA [cytosol] + H+ [cytosol]. (No2), encoded by ACOT2.
- (7Z,10Z,13Z,16Z,19Z)-docosapentaenoyl-CoA + H2O → pmet_HMR_0366 in the cytosol. (arm), encoded by ACOT7 or ACOT2.
- 8.4175e-07 prot_O00154 [extracellular] + pmet_HMR_0366 [cytosol] → CoA [cytosol] + DPA [cytosol] + H+ [cytosol]. (No1), encoded by ACOT7.
- 8.4175e-07 prot_P49753 [extracellular] + pmet_HMR_0366 [cytosol] → CoA [cytosol] + DPA [cytosol] + H+ [cytosol]. (No2), encoded by ACOT2.
- (9Z,12Z,15Z,18Z,21Z)-tetracosapentaenoyl-CoA + H2O → pmet_HMR_0370 in the cytosol. (arm), encoded by ACOT7 or ACOT2.
- 8.4175e-07 prot_O00154 [extracellular] + pmet_HMR_0370 [cytosol] → (9Z,12Z,15Z,18Z,21Z)-TPA [cytosol] + CoA [cytosol] + H+ [cytosol]. (No1), encoded by ACOT7.
- 8.4175e-07 prot_P49753 [extracellular] + pmet_HMR_0370 [cytosol] → (9Z,12Z,15Z,18Z,21Z)-TPA [cytosol] + CoA [cytosol] + H+ [cytosol]. (No2), encoded by ACOT2.
- (6Z,9Z,12Z,15Z,18Z,21Z)-tetracosahexaenoyl-CoA + H2O → pmet_HMR_0374 in the cytosol. (arm), encoded by ACOT7 or ACOT2.
- 8.4175e-07 prot_O00154 [extracellular] + pmet_HMR_0374 [cytosol] → (6Z,9Z,12Z,15Z,18Z,21Z)-THA [cytosol] + CoA [cytosol] + H+ [cytosol]. (No1), encoded by ACOT7.
- 8.4175e-07 prot_P49753 [extracellular] + pmet_HMR_0374 [cytosol] → (6Z,9Z,12Z,15Z,18Z,21Z)-THA [cytosol] + CoA [cytosol] + H+ [cytosol]. (No2), encoded by ACOT2.
- (4Z,7Z,10Z,13Z,16Z,19Z)-docosahexaenoyl-CoA + H2O → pmet_HMR_0378 in the cytosol. (arm), encoded by ACOT7 or ACOT2.
- 8.4175e-07 prot_O00154 [extracellular] + pmet_HMR_0378 [cytosol] → CoA [cytosol] + DHA [cytosol] + H+ [cytosol]. (No1), encoded by ACOT7.
- 8.4175e-07 prot_P49753 [extracellular] + pmet_HMR_0378 [cytosol] → CoA [cytosol] + DHA [cytosol] + H+ [cytosol]. (No2), encoded by ACOT2.
- (11Z,14Z,17Z)-eicosatrienoyl-CoA + H2O → pmet_HMR_0382 in the cytosol. (arm), encoded by ACOT7 or ACOT2.
- 8.4175e-07 prot_O00154 [extracellular] + pmet_HMR_0382 [cytosol] → (11Z,14Z,17Z)-eicosatrienoic acid [cytosol] + CoA [cytosol] + H+ [cytosol]. (No1), encoded by ACOT7.
- 8.4175e-07 prot_P49753 [extracellular] + pmet_HMR_0382 [cytosol] → (11Z,14Z,17Z)-eicosatrienoic acid [cytosol] + CoA [cytosol] + H+ [cytosol]. (No2), encoded by ACOT2.
- 13,16,19-docosatrienoyl-CoA + H2O → pmet_HMR_0386 in the cytosol. (arm), encoded by ACOT7 or ACOT2.
- 8.4175e-07 prot_O00154 [extracellular] + pmet_HMR_0386 [cytosol] → 13,16,19-docosatrienoic acid [cytosol] + CoA [cytosol] + H+ [cytosol]. (No1), encoded by ACOT7.
- 8.4175e-07 prot_P49753 [extracellular] + pmet_HMR_0386 [cytosol] → 13,16,19-docosatrienoic acid [cytosol] + CoA [cytosol] + H+ [cytosol]. (No2), encoded by ACOT2.
- 10,13,16,19-docosatetraenoyl-CoA + H2O → pmet_HMR_0390 in the cytosol. (arm), encoded by ACOT7 or ACOT2.
- 8.4175e-07 prot_O00154 [extracellular] + pmet_HMR_0390 [cytosol] → 10,13,16,19-docosatetraenoic acid [cytosol] + CoA [cytosol] + H+ [cytosol]. (No1), encoded by ACOT7.
- 8.4175e-07 prot_P49753 [extracellular] + pmet_HMR_0390 [cytosol] → 10,13,16,19-docosatetraenoic acid [cytosol] + CoA [cytosol] + H+ [cytosol]. (No2), encoded by ACOT2.
- 12,15,18,21-tetracosatetraenoyl-CoA + H2O → pmet_HMR_0394 in the cytosol. (arm), encoded by ACOT7 or ACOT2.
- 8.4175e-07 prot_O00154 [extracellular] + pmet_HMR_0394 [cytosol] → 12,15,18,21-tetracosatetraenoic acid [cytosol] + CoA [cytosol] + H+ [cytosol]. (No1), encoded by ACOT7.
- 8.4175e-07 prot_P49753 [extracellular] + pmet_HMR_0394 [cytosol] → 12,15,18,21-tetracosatetraenoic acid [cytosol] + CoA [cytosol] + H+ [cytosol]. (No2), encoded by ACOT2.
- H2O + linoleoyl-CoA → pmet_HMR_0398 in the cytosol. (arm), encoded by ACOT7 or ACOT2.
- 8.4175e-07 prot_O00154 [extracellular] + pmet_HMR_0398 [cytosol] → CoA [cytosol] + H+ [cytosol] + linoleate [cytosol]. (No1), encoded by ACOT7.
- 8.4175e-07 prot_P49753 [extracellular] + pmet_HMR_0398 [cytosol] → CoA [cytosol] + H+ [cytosol] + linoleate [cytosol]. (No2), encoded by ACOT2.
- gamma-linolenoyl-CoA + H2O → pmet_HMR_0402 in the cytosol. (arm), encoded by ACOT7 or ACOT2.
- 8.4175e-07 prot_O00154 [extracellular] + pmet_HMR_0402 [cytosol] → CoA [cytosol] + gamma-linolenate [cytosol] + H+ [cytosol]. (No1), encoded by ACOT7.
- 8.4175e-07 prot_P49753 [extracellular] + pmet_HMR_0402 [cytosol] → CoA [cytosol] + gamma-linolenate [cytosol] + H+ [cytosol]. (No2), encoded by ACOT2.
- dihomo-gamma-linolenoyl-CoA + H2O → pmet_HMR_0406 in the cytosol. (arm), encoded by ACOT7 or ACOT2.
- 8.4175e-07 prot_O00154 [extracellular] + pmet_HMR_0406 [cytosol] → CoA [cytosol] + dihomo-gamma-linolenate [cytosol] + H+ [cytosol]. (No1), encoded by ACOT7.
- 8.4175e-07 prot_P49753 [extracellular] + pmet_HMR_0406 [cytosol] → CoA [cytosol] + dihomo-gamma-linolenate [cytosol] + H+ [cytosol]. (No2), encoded by ACOT2.
- arachidonyl-CoA + H2O → pmet_HMR_0410 in the cytosol. (arm), encoded by ACOT7 or ACOT2.
- 8.4175e-07 prot_O00154 [extracellular] + pmet_HMR_0410 [cytosol] → arachidonate [cytosol] + CoA [cytosol] + H+ [cytosol]. (No1), encoded by ACOT7.
- 8.4175e-07 prot_P49753 [extracellular] + pmet_HMR_0410 [cytosol] → arachidonate [cytosol] + CoA [cytosol] + H+ [cytosol]. (No2), encoded by ACOT2.
- (7Z,10Z,13Z,16Z)-docosatetraenoyl-CoA + H2O → pmet_HMR_0414 in the cytosol. (arm), encoded by ACOT7 or ACOT2.
- 8.4175e-07 prot_O00154 [extracellular] + pmet_HMR_0414 [cytosol] → adrenic acid [cytosol] + CoA [cytosol] + H+ [cytosol]. (No1), encoded by ACOT7.
- 8.4175e-07 prot_P49753 [extracellular] + pmet_HMR_0414 [cytosol] → adrenic acid [cytosol] + CoA [cytosol] + H+ [cytosol]. (No2), encoded by ACOT2.
- (9Z,12Z,15Z,18Z)-tetracosatetraenoyl-CoA + H2O → pmet_HMR_0418 in the cytosol. (arm), encoded by ACOT7 or ACOT2.
- 8.4175e-07 prot_O00154 [extracellular] + pmet_HMR_0418 [cytosol] → (9Z,12Z,15Z,18Z)-TTA [cytosol] + CoA [cytosol] + H+ [cytosol]. (No1), encoded by ACOT7.
- 8.4175e-07 prot_P49753 [extracellular] + pmet_HMR_0418 [cytosol] → (9Z,12Z,15Z,18Z)-TTA [cytosol] + CoA [cytosol] + H+ [cytosol]. (No2), encoded by ACOT2.
- (6Z,9Z,12Z,15Z,18Z)-tetracosapentaenoyl-CoA + H2O → pmet_HMR_0422 in the cytosol. (arm), encoded by ACOT7 or ACOT2.
- 8.4175e-07 prot_O00154 [extracellular] + pmet_HMR_0422 [cytosol] → (6Z,9Z,12Z,15Z,18Z)-TPA [cytosol] + CoA [cytosol] + H+ [cytosol]. (No1), encoded by ACOT7.
- 8.4175e-07 prot_P49753 [extracellular] + pmet_HMR_0422 [cytosol] → (6Z,9Z,12Z,15Z,18Z)-TPA [cytosol] + CoA [cytosol] + H+ [cytosol]. (No2), encoded by ACOT2.
- (4Z,7Z,10Z,13Z,16Z)-docosapentaenoyl-CoA + H2O → pmet_HMR_0426 in the cytosol. (arm), encoded by ACOT7 or ACOT2.
- 8.4175e-07 prot_O00154 [extracellular] + pmet_HMR_0426 [cytosol] → (4Z,7Z,10Z,13Z,16Z)-DPA [cytosol] + CoA [cytosol] + H+ [cytosol]. (No1), encoded by ACOT7.
- 8.4175e-07 prot_P49753 [extracellular] + pmet_HMR_0426 [cytosol] → (4Z,7Z,10Z,13Z,16Z)-DPA [cytosol] + CoA [cytosol] + H+ [cytosol]. (No2), encoded by ACOT2.
- (11Z,14Z)-eicosadienoyl-CoA + H2O → pmet_HMR_0430 in the cytosol. (arm), encoded by ACOT7 or ACOT2.
- 8.4175e-07 prot_O00154 [extracellular] + pmet_HMR_0430 [cytosol] → (11Z,14Z)-eicosadienoic acid [cytosol] + CoA [cytosol] + H+ [cytosol]. (No1), encoded by ACOT7.
- 8.4175e-07 prot_P49753 [extracellular] + pmet_HMR_0430 [cytosol] → (11Z,14Z)-eicosadienoic acid [cytosol] + CoA [cytosol] + H+ [cytosol]. (No2), encoded by ACOT2.
- (13Z,16Z)-docosadienoyl-CoA + H2O → pmet_HMR_0434 in the cytosol. (arm), encoded by ACOT7 or ACOT2.
- 8.4175e-07 prot_O00154 [extracellular] + pmet_HMR_0434 [cytosol] → (13Z,16Z)-docosadienoic acid [cytosol] + CoA [cytosol] + H+ [cytosol]. (No1), encoded by ACOT7.
- 8.4175e-07 prot_P49753 [extracellular] + pmet_HMR_0434 [cytosol] → (13Z,16Z)-docosadienoic acid [cytosol] + CoA [cytosol] + H+ [cytosol]. (No2), encoded by ACOT2.
- 10,13,16-docosatrienoyl-CoA + H2O → pmet_HMR_0438 in the cytosol. (arm), encoded by ACOT7 or ACOT2.
- 8.4175e-07 prot_O00154 [extracellular] + pmet_HMR_0438 [cytosol] → 10,13,16-docosatriynoic acid [cytosol] + CoA [cytosol] + H+ [cytosol]. (No1), encoded by ACOT7.
- 8.4175e-07 prot_P49753 [extracellular] + pmet_HMR_0438 [cytosol] → 10,13,16-docosatriynoic acid [cytosol] + CoA [cytosol] + H+ [cytosol]. (No2), encoded by ACOT2.
- acetyl-CoA [peroxisome] + H2O [peroxisome] + 0.005144 prot_O14734 [extracellular] → acetate [peroxisome] + CoA [peroxisome] + H+ [peroxisome]. (No1), encoded by ACOT8.

Subsystem: Acyl-CoA hydrolysis